One subsystem of Gut microbiome atlas model msp_1979, a genome-scale metabolic model of Lachnospiraceae bacterium UBA3273 (metagenomic species pangenome msp_1979): 4 reactions.
The model file names no subsystems; reactions are grouped by the subsystem or pathway that their identifiers have in BiGG, VMH, KEGG or MetaCyc, so a group may be only a fragment of its pathway.

1. 4-Nitrophenyl phosphate phosphohydrolase, EC 3.1.3.1, 3.1.3.2, 3.1.3.41
   H2O + 4-Nitrophenyl phosphate -> Phosphate + H+ + PNP  (cytosol)

2. Acylamide aminohydrolase, EC 3.5.1.4
   H2O + Benzamide -> NH3 + Benzoate  (cytosol)

3. Nitrile aminohydrolase, EC 3.5.5.1
   2 H2O + Cyanobenzene <-> NH3 + Benzoate  (cytosol)

4. 3-hydroxy-5-oxohexanoyl-CoA:acetate CoA-transferase, EC 2.8.3.8
   Acetyl-CoA + 3-Hydroxy-5-oxohexanoate <-> Acetate + 3-Hydroxy-5-oxohexanoyl-CoA  (cytosol)

Subsystem: Aminobenzoate degradation